Path2Models BMID000000140615: Sesquiterpenoid and triterpenoid biosynthesis
Organism: Nitrosospira multiformis (strain ATCC 25196 / NCIMB 11849)
2 reactions and 1 gene.
The model assigns no subsystems; reactions are grouped by the KEGG pathway of their KEGG reaction, so a group may be only a fragment of its pathway. Arrows are two-way because the pipeline did not curate directions.

reaction | equation | compartment | EC | gene rule | PMID
squalene mutase (cyclizing) | squalene <=> hop-22(29)-ene | intracellular | 5.4.99.17 | Nmul_A2556 | -
squalene mutase (cyclizing) | H2O + squalene <=> hopan-22-ol | intracellular | 4.2.1.129, 5.4.99.17 | Nmul_A2556 | -